One subsystem of SRR9275336.asm1 (Gibbons-Lab/2021_microbiome_course_data), a genome-scale metabolic model of an organism or community that the file does not name: 4 reactions and 2 genes.
The model file names no subsystems; reactions are grouped by the subsystem or pathway that their identifiers have in BiGG, VMH, KEGG or MetaCyc, so a group may be only a fragment of its pathway.

1. Chloramphenicol extrusion via ABC system
   ATP [cytosol] + Chloramphenicol [cytosol] + H2O [cytosol] -> ADP [cytosol] + Chloramphenicol [extracellular space] + H+ [cytosol] + Phosphate [cytosol]
   Genes: k141_66_133

2. Formaldehyde extrusion  pp
   Formaldehyde [cytosol] + H+ [periplasm] -> Formaldehyde [periplasm] + H+ [cytosol]
   Genes: k141_52_119

3. Indole 3 acetic acid export  periplasm
   H+ [periplasm] + Indole 3 acetate [cytosol] -> H+ [cytosol] + Indole 3 acetate [periplasm]

4. Phenylethanol extrusiont via ABC system
   ATP [cytosol] + H2O [cytosol] + Phenylethyl alcohol [cytosol] -> ADP [cytosol] + H+ [cytosol] + Phenylethyl alcohol [extracellular space] + Phosphate [cytosol]
   Genes: k141_66_133

Genes: k141_66_133, k141_52_119

Subsystem: Transport, solvent extrusion